miBC2022_Pumilibacter_muris_CLA_AA_M08-draft (thh32/MiMiC2), a genome-scale metabolic model of an organism or community that the file does not name: subsystems with one or two reactions (part 3 of 4)

glycine betaine degradation II (mammalian)
- H2O + Glycine + 5-10-Methylenetetrahydrofolate <-> L-Serine + Tetrahydrofolate in the cytosol. 5,10-Methylenetetrahydrofolate:glycine hydroxymethyltransferase (EC 2.1.2.1), encoded by NODE_1_length_542186_cov_348.989008_451167_449947.
- L-Serine + H4MPT -> H2O + Glycine + 5,10-Methylenetetrahydromethanopterin in the cytosol. 5,10-methylenetetrahydromethanopterin:glycine hydroxymethyltransferase (EC 2.1.2.1), encoded by NODE_1_length_542186_cov_348.989008_451167_449947.

dTMP de novo biosynthesis (mitochondrial)
- H2O + Glycine + 5-10-Methylenetetrahydrofolate <-> L-Serine + Tetrahydrofolate in the cytosol. 5,10-Methylenetetrahydrofolate:glycine hydroxymethyltransferase (EC 2.1.2.1), encoded by NODE_1_length_542186_cov_348.989008_451167_449947.
- L-Serine + H4MPT -> H2O + Glycine + 5,10-Methylenetetrahydromethanopterin in the cytosol. 5,10-methylenetetrahydromethanopterin:glycine hydroxymethyltransferase (EC 2.1.2.1), encoded by NODE_1_length_542186_cov_348.989008_451167_449947.

pyrimidine nucleobases salvage I
- Uracil + PRPP -> H+ + PPi + UMP in the cytosol. UMP:diphosphate phospho-alpha-D-ribosyltransferase (EC 2.4.2.9), encoded by NODE_10_length_57363_cov_359.215393_37039_37659.

anthranilate degradation III (anaerobic)
- ATP + CoA + Anthranilate -> AMP + PPi + Anthranilyl-CoA in the cytosol. Anthranilate:CoA ligase (AMP-forming) (EC 6.2.1.32), encoded by NODE_11_length_57146_cov_369.013037_50611_49013.
- ATP + CoA + N-Methylanthranilate -> AMP + PPi + N-Methylanthraniloyl-CoA in the cytosol. N-Methylanthranilate:CoA ligase (AMP-forming) (EC 6.2.1.32), encoded by NODE_11_length_57146_cov_369.013037_50611_49013.

anthranilate degradation II (aerobic)
- ATP + CoA + Anthranilate -> AMP + PPi + Anthranilyl-CoA in the cytosol. Anthranilate:CoA ligase (AMP-forming) (EC 6.2.1.32), encoded by NODE_11_length_57146_cov_369.013037_50611_49013.
- ATP + CoA + N-Methylanthranilate -> AMP + PPi + N-Methylanthraniloyl-CoA in the cytosol. N-Methylanthranilate:CoA ligase (AMP-forming) (EC 6.2.1.32), encoded by NODE_11_length_57146_cov_369.013037_50611_49013.

2-heptyl-3-hydroxy-4(1H)-quinolone biosynthesis
- ATP + CoA + Anthranilate -> AMP + PPi + Anthranilyl-CoA in the cytosol. Anthranilate:CoA ligase (AMP-forming) (EC 6.2.1.32), encoded by NODE_11_length_57146_cov_369.013037_50611_49013.
- ATP + CoA + N-Methylanthranilate -> AMP + PPi + N-Methylanthraniloyl-CoA in the cytosol. N-Methylanthranilate:CoA ligase (AMP-forming) (EC 6.2.1.32), encoded by NODE_11_length_57146_cov_369.013037_50611_49013.

4-hydroxy-2(1H)-quinolone biosynthesis
- ATP + CoA + Anthranilate -> AMP + PPi + Anthranilyl-CoA in the cytosol. Anthranilate:CoA ligase (AMP-forming) (EC 6.2.1.32), encoded by NODE_11_length_57146_cov_369.013037_50611_49013.
- ATP + CoA + N-Methylanthranilate -> AMP + PPi + N-Methylanthraniloyl-CoA in the cytosol. N-Methylanthranilate:CoA ligase (AMP-forming) (EC 6.2.1.32), encoded by NODE_11_length_57146_cov_369.013037_50611_49013.

aurachin RE biosynthesis
- ATP + CoA + Anthranilate -> AMP + PPi + Anthranilyl-CoA in the cytosol. Anthranilate:CoA ligase (AMP-forming) (EC 6.2.1.32), encoded by NODE_11_length_57146_cov_369.013037_50611_49013.
- ATP + CoA + N-Methylanthranilate -> AMP + PPi + N-Methylanthraniloyl-CoA in the cytosol. N-Methylanthranilate:CoA ligase (AMP-forming) (EC 6.2.1.32), encoded by NODE_11_length_57146_cov_369.013037_50611_49013.

aurachin A, B, C and D biosynthesis
- ATP + CoA + Anthranilate -> AMP + PPi + Anthranilyl-CoA in the cytosol. Anthranilate:CoA ligase (AMP-forming) (EC 6.2.1.32), encoded by NODE_11_length_57146_cov_369.013037_50611_49013.
- ATP + CoA + N-Methylanthranilate -> AMP + PPi + N-Methylanthraniloyl-CoA in the cytosol. N-Methylanthranilate:CoA ligase (AMP-forming) (EC 6.2.1.32), encoded by NODE_11_length_57146_cov_369.013037_50611_49013.

glycerol degradation II
- ATP + Glycerone -> H+ + ADP + Glycerone-phosphate in the cytosol. ATP:glycerone phosphotransferase (EC 2.7.1.29), no gene assigned.

L-arabinose degradation II
- NADP + Glycerol <-> H+ + NADPH + D-Glyceraldehyde in the cytosol. Glycerol:NADP+ oxidoreductase (EC 1.1.1.2), encoded by NODE_4_length_220726_cov_371.739609_110667_111911.
- NADP + Xylitol <-> H+ + NADPH + L-Lyxulose in the cytosol. Xylitol:NADP+ 4-oxidoreductase (L-xylulose-forming) (EC 1.1.1.10), encoded by NODE_2_length_407529_cov_358.911617_331453_330743.

D-galactose degradation IV
- NADP + Glycerol <-> H+ + NADPH + D-Glyceraldehyde in the cytosol. Glycerol:NADP+ oxidoreductase (EC 1.1.1.2), encoded by NODE_4_length_220726_cov_371.739609_110667_111911.

PRPP biosynthesis
- ATP + ribose-5-phosphate -> H+ + AMP + PRPP in the cytosol. ATP:D-ribose-5-phosphate diphosphotransferase (EC 2.7.6.1), encoded by NODE_2_length_407529_cov_358.911617_45796_44855.
- ATP + alpha-D-Ribose 5-phosphate -> H+ + AMP + PRPP in the cytosol. ATP:D-ribose-5-phosphate diphosphotransferase (EC 2.7.6.1), encoded by NODE_2_length_407529_cov_358.911617_45796_44855.

ribose phosphorylation
- ATP + D-Ribose -> H+ + ADP + ribose-5-phosphate in the cytosol. ATP:D-ribose 5-phosphotransferase (EC 2.7.1.15), encoded by NODE_2_length_407529_cov_358.911617_335605_334712.
- ATP + Thyminose -> H+ + ADP + deoxyribose-5-phosphate in the cytosol. Deoxyribokinase (EC 2.7.1.15), encoded by NODE_2_length_407529_cov_358.911617_335605_334712.

purine ribonucleosides degradation
- Ribose 1-phosphate <-> ribose-5-phosphate in the cytosol. D-Ribose 1,5-phosphomutase (EC 5.4.2.2, 2.7.5.1), encoded by NODE_7_length_161188_cov_341.758775_77512_75989.
- Ribose 1-phosphate <-> alpha-D-Ribose 5-phosphate in the cytosol. D-Ribose 1,5-phosphomutase (EC 5.4.2.2, 2.7.5.1), encoded by NODE_7_length_161188_cov_341.758775_77512_75989.

arsenate detoxification V
- Phosphate + NAD + Glyceraldehyde3-phosphate <-> H+ + NADH + 1,3-Bisphospho-D-glycerate in the cytosol. D-Glyceraldehyde-3-phosphate:NAD+ oxidoreductase(phosphorylating) (EC 1.2.1.12), encoded by NODE_8_length_80376_cov_360.913262_2743_1754.

galactitol degradation
- ATP + D-Tagatose 6-phosphate -> H+ + ADP + D-Tagatose 1,6-biphosphate in the cytosol. ATP:D-tagatose-6-phosphate 1-phosphotransferase (EC 2.7.1.11), encoded by NODE_4_length_220726_cov_371.739609_54558_53500 or NODE_6_length_177743_cov_364.781247_169239_170195.
- D-Tagatose 1,6-biphosphate <-> Glycerone-phosphate + Glyceraldehyde3-phosphate in the cytosol. D-tagatose 1,6-bisphosphate D-glyceraldehyde-3-phosphate-lyase (glycerone-phosphate-forming) (EC 4.1.2.40), encoded by NODE_8_length_80376_cov_360.913262_5370_6296.

lactose and galactose degradation I
- ATP + D-Tagatose 6-phosphate -> H+ + ADP + D-Tagatose 1,6-biphosphate in the cytosol. ATP:D-tagatose-6-phosphate 1-phosphotransferase (EC 2.7.1.11), encoded by NODE_4_length_220726_cov_371.739609_54558_53500 or NODE_6_length_177743_cov_364.781247_169239_170195.
- D-Tagatose 1,6-biphosphate <-> Glycerone-phosphate + Glyceraldehyde3-phosphate in the cytosol. D-tagatose 1,6-bisphosphate D-glyceraldehyde-3-phosphate-lyase (glycerone-phosphate-forming) (EC 4.1.2.40), encoded by NODE_8_length_80376_cov_360.913262_5370_6296.

4-amino-2-methyl-5-diphosphomethylpyrimidine biosynthesis II
- H2O + L-Glutamine + PRPP -> H+ + L-Glutamate + PPi + 5-Phosphoribosylamine in the cytosol. 5-phosphoribosylamine:diphosphate phospho-alpha-D-ribosyltransferase (glutamate-amidating) (EC 2.4.2.14), encoded by NODE_2_length_407529_cov_358.911617_341760_340486 or NODE_7_length_161188_cov_341.758775_73570_72164.

pyrimidine ribonucleosides salvage II
- H2O + Uridine <-> Uracil + D-Ribose in the cytosol. Uridine ribohydrolase (EC 3.2.2.3), encoded by NODE_1_length_542186_cov_348.989008_269474_270925.
- H2O + Uridine <-> Uracil + beta-D-Ribofuranose in the cytosol. Uridine ribohydrolase (EC 3.2.2.3), encoded by NODE_1_length_542186_cov_348.989008_269474_270925.

pyrimidine ribonucleosides salvage III
- H2O + Uridine <-> Uracil + D-Ribose in the cytosol. Uridine ribohydrolase (EC 3.2.2.3), encoded by NODE_1_length_542186_cov_348.989008_269474_270925.
- H2O + Uridine <-> Uracil + beta-D-Ribofuranose in the cytosol. Uridine ribohydrolase (EC 3.2.2.3), encoded by NODE_1_length_542186_cov_348.989008_269474_270925.

incomplete reductive TCA cycle
- L-Malate <-> H2O + Fumarate in the cytosol. (S)-malate hydro-lyase (fumarate-forming) (EC 4.2.1.2), encoded by NODE_2_length_407529_cov_358.911617_52129_53430.
- CO2 + H+ + Acetyl-CoA + 2 Reducedferredoxin <-> Pyruvate + CoA + 2 Oxidizedferredoxin in the cytosol. pyruvate ferredoxin oxidoreductase (EC 1.2.7.1), encoded by NODE_5_length_212698_cov_356.816241_124226_127750.

canavanine biosynthesis
- ATP + L-Aspartate + Citrulline -> 2 H+ + AMP + PPi + L-Argininosuccinate in the cytosol. L-Citrulline:L-aspartate ligase (AMP-forming) (EC 6.3.4.5), encoded by NODE_2_length_407529_cov_358.911617_331462_330731 or NODE_1_length_542186_cov_348.989008_468508_469683.
- L-Argininosuccinate <-> Fumarate + L-Arginine in the cytosol. 2-(Nomega-L-arginino)succinate arginine-lyase (fumarate-forming) (EC 4.3.2.1), encoded by NODE_1_length_542186_cov_348.989008_469728_471098.

trans, trans-farnesyl diphosphate biosynthesis
- Isopentenyldiphosphate <-> DMAPP in the cytosol. Isopentenyl-diphosphate delta3-delta2-isomerase (EC 5.3.3.2), no gene assigned.
- Isopentenyl phosphate <-> DMAP in the cytosol. Isopentenyl phosphate isomerase (EC 5.3.3.2), no gene assigned.

mevalonate pathway II (archaea)
- Isopentenyldiphosphate <-> DMAPP in the cytosol. Isopentenyl-diphosphate delta3-delta2-isomerase (EC 5.3.3.2), no gene assigned.
- Isopentenyl phosphate <-> DMAP in the cytosol. Isopentenyl phosphate isomerase (EC 5.3.3.2), no gene assigned.

mono-trans, poly-cis decaprenyl phosphate biosynthesis
- Isopentenyldiphosphate <-> DMAPP in the cytosol. Isopentenyl-diphosphate delta3-delta2-isomerase (EC 5.3.3.2), no gene assigned.
- Isopentenyl phosphate <-> DMAP in the cytosol. Isopentenyl phosphate isomerase (EC 5.3.3.2), no gene assigned.

all-trans-farnesol biosynthesis
- Isopentenyldiphosphate <-> DMAPP in the cytosol. Isopentenyl-diphosphate delta3-delta2-isomerase (EC 5.3.3.2), no gene assigned.
- Isopentenyl phosphate <-> DMAP in the cytosol. Isopentenyl phosphate isomerase (EC 5.3.3.2), no gene assigned.

bisabolene biosynthesis (engineered)
- Isopentenyldiphosphate <-> DMAPP in the cytosol. Isopentenyl-diphosphate delta3-delta2-isomerase (EC 5.3.3.2), no gene assigned.
- Isopentenyl phosphate <-> DMAP in the cytosol. Isopentenyl phosphate isomerase (EC 5.3.3.2), no gene assigned.

isoprene biosynthesis II (engineered)
- Isopentenyldiphosphate <-> DMAPP in the cytosol. Isopentenyl-diphosphate delta3-delta2-isomerase (EC 5.3.3.2), no gene assigned.
- Isopentenyl phosphate <-> DMAP in the cytosol. Isopentenyl phosphate isomerase (EC 5.3.3.2), no gene assigned.

mevalonate pathway III (archaea)
- Isopentenyldiphosphate <-> DMAPP in the cytosol. Isopentenyl-diphosphate delta3-delta2-isomerase (EC 5.3.3.2), no gene assigned.
- Isopentenyl phosphate <-> DMAP in the cytosol. Isopentenyl phosphate isomerase (EC 5.3.3.2), no gene assigned.

mevalonate pathway IV (archaea)
- Isopentenyldiphosphate <-> DMAPP in the cytosol. Isopentenyl-diphosphate delta3-delta2-isomerase (EC 5.3.3.2), no gene assigned.
- Isopentenyl phosphate <-> DMAP in the cytosol. Isopentenyl phosphate isomerase (EC 5.3.3.2), no gene assigned.

mevalonate pathway I
- Isopentenyldiphosphate <-> DMAPP in the cytosol. Isopentenyl-diphosphate delta3-delta2-isomerase (EC 5.3.3.2), no gene assigned.
- Isopentenyl phosphate <-> DMAP in the cytosol. Isopentenyl phosphate isomerase (EC 5.3.3.2), no gene assigned.

inosine 5'-phosphate degradation
- H2O + NAD + IMP <-> H+ + NADH + XMP in the cytosol. IMP:NAD+ oxidoreductase (EC 1.1.1.205, 1.2.1.14), encoded by NODE_1_length_542186_cov_348.989008_115732_117177.
- H2O + NAD + 6-Thioinosine 5'-monophosphate <-> H+ + NADH + 6-Thioxanthine 5'-monophosphate in the cytosol. 6-thioinosine 5'-monophosphate:NAD+ oxidoreductase (EC 1.1.1.205, 1.2.1.14), encoded by NODE_1_length_542186_cov_348.989008_115732_117177.

adenosine nucleotides degradation I
- H2O + NAD + IMP <-> H+ + NADH + XMP in the cytosol. IMP:NAD+ oxidoreductase (EC 1.1.1.205, 1.2.1.14), encoded by NODE_1_length_542186_cov_348.989008_115732_117177.
- H2O + NAD + 6-Thioinosine 5'-monophosphate <-> H+ + NADH + 6-Thioxanthine 5'-monophosphate in the cytosol. 6-thioinosine 5'-monophosphate:NAD+ oxidoreductase (EC 1.1.1.205, 1.2.1.14), encoded by NODE_1_length_542186_cov_348.989008_115732_117177.

spermine and spermidine degradation II
- 2-Oxoglutarate + Putrescine -> L-Glutamate + 4-Aminobutanal in the cytosol. putrescine:2-oxoglutarate aminotransferase (EC 2.6.1.82), encoded by NODE_5_length_212698_cov_356.816241_26456_27637.
- 4-Aminobutanal <-> H2O + 1-Pyrroline in the cytosol. rxn05118 (EC 2.6.1.82), encoded by NODE_5_length_212698_cov_356.816241_26456_27637.

formaldehyde oxidation VII (THF pathway)
- NADP + 5-10-Methylenetetrahydrofolate <-> NADPH + 5-10-Methenyltetrahydrofolate in the cytosol. 5,10-methylenetetrahydrofolate:NADP+ oxidoreductase (EC 1.5.1.5), encoded by NODE_1_length_542186_cov_348.989008_420294_419458.
- H2O + 5-10-Methenyltetrahydrofolate <-> H+ + 10-Formyltetrahydrofolate in the cytosol. 5,10-Methenyltetrahydrofolate 5-hydrolase(decyclizing) (EC 3.5.4.9), encoded by NODE_1_length_542186_cov_348.989008_420294_419458.

L-citrulline degradation
- Carbamoylphosphate + Ornithine <-> H+ + Phosphate + Citrulline in the cytosol. Carbamoyl-phosphate:L-ornithine carbamoyltransferase (EC 2.1.3.3), encoded by NODE_5_length_212698_cov_356.816241_27773_28687.

L-ornithine degradation II (Stickland reaction)
- Carbamoylphosphate + Ornithine <-> H+ + Phosphate + Citrulline in the cytosol. Carbamoyl-phosphate:L-ornithine carbamoyltransferase (EC 2.1.3.3), encoded by NODE_5_length_212698_cov_356.816241_27773_28687.

PWY-8187
- Carbamoylphosphate + Ornithine <-> H+ + Phosphate + Citrulline in the cytosol. Carbamoyl-phosphate:L-ornithine carbamoyltransferase (EC 2.1.3.3), encoded by NODE_5_length_212698_cov_356.816241_27773_28687.

aminopropanol phosphate biosynthesis II
- NAD + L-Threonine -> H+ + NADH + L-2-Amino-acetoacetate in the cytosol. L-Threonine:NAD+ oxidoreductase (EC 1.1.1.103), encoded by NODE_4_length_220726_cov_371.739609_109329_111899.

L-threonine degradation III (to methylglyoxal)
- NAD + L-Threonine -> H+ + NADH + L-2-Amino-acetoacetate in the cytosol. L-Threonine:NAD+ oxidoreductase (EC 1.1.1.103), encoded by NODE_4_length_220726_cov_371.739609_109329_111899.

L-threonine degradation II
- NAD + L-Threonine -> H+ + NADH + L-2-Amino-acetoacetate in the cytosol. L-Threonine:NAD+ oxidoreductase (EC 1.1.1.103), encoded by NODE_4_length_220726_cov_371.739609_109329_111899.

L-threonine biosynthesis
- H2O + O-Phospho-L-homoserine <-> Phosphate + L-Threonine in the cytosol. O-phospho-L-homoserine phosphate-lyase (adding water;L-threonine-forming) (EC 4.2.3.1), encoded by NODE_2_length_407529_cov_358.911617_251654_250185.
- H2O + 4-(Phosphonooxy)-threonine <-> Phosphate + 4-Hydroxy-L-threonine in the cytosol. O-Phospho-4-hydroxy-L-threonine phospho-lyase (adding water) (EC 4.2.3.1), encoded by NODE_2_length_407529_cov_358.911617_251654_250185.

UDP-beta-L-arabinose biosynthesis I (from UDP-alpha-D-xylose)
- UDP-L-arabinose <-> UDP-xylose in the cytosol. UDP-L-arabinose 4-epimerase (EC 5.1.3.5), encoded by NODE_1_length_542186_cov_348.989008_93371_94387.

Rapoport-Luebering glycolytic shunt
- 2-Phospho-D-glycerate <-> 3-Phosphoglycerate in the cytosol. 2-Phospho-D-glycerate 2,3-phosphomutase (EC 5.4.2.12), encoded by NODE_4_length_220726_cov_371.739609_9141_7648.

succinoglycan biosynthesis
- UDP-galactose + Undecaprenylphosphate <-> UMP + alpha-D-Galactosyl-diphosphoundecaprenol in the cytosol. UDP galactose:undecaprenyl-phosphate galactose phosphotransferase (EC 2.7.8.6), no gene assigned.

Salmonella enterica serotype O:4 O antigen biosynthesis (group B1)
- UDP-galactose + Undecaprenylphosphate <-> UMP + alpha-D-Galactosyl-diphosphoundecaprenol in the cytosol. UDP galactose:undecaprenyl-phosphate galactose phosphotransferase (EC 2.7.8.6), no gene assigned.

Salmonella enterica serotype O:8 O antigen biosynthesis
- UDP-galactose + Undecaprenylphosphate <-> UMP + alpha-D-Galactosyl-diphosphoundecaprenol in the cytosol. UDP galactose:undecaprenyl-phosphate galactose phosphotransferase (EC 2.7.8.6), no gene assigned.

Salmonella enterica serotype O:9 O antigen biosynthesis
- UDP-galactose + Undecaprenylphosphate <-> UMP + alpha-D-Galactosyl-diphosphoundecaprenol in the cytosol. UDP galactose:undecaprenyl-phosphate galactose phosphotransferase (EC 2.7.8.6), no gene assigned.

Salmonella enterica serotype O:3,10 O antigen biosynthesis
- UDP-galactose + Undecaprenylphosphate <-> UMP + alpha-D-Galactosyl-diphosphoundecaprenol in the cytosol. UDP galactose:undecaprenyl-phosphate galactose phosphotransferase (EC 2.7.8.6), no gene assigned.

Salmonella enterica serotype O:9,46 O antigen biosynthesis
- UDP-galactose + Undecaprenylphosphate <-> UMP + alpha-D-Galactosyl-diphosphoundecaprenol in the cytosol. UDP galactose:undecaprenyl-phosphate galactose phosphotransferase (EC 2.7.8.6), no gene assigned.

Salmonella enterica serotype O:2 O antigen biosynthesis
- UDP-galactose + Undecaprenylphosphate <-> UMP + alpha-D-Galactosyl-diphosphoundecaprenol in the cytosol. UDP galactose:undecaprenyl-phosphate galactose phosphotransferase (EC 2.7.8.6), no gene assigned.

purine deoxyribonucleosides salvage
- H+ + ATP + dAMP <-> ADP + dADP in the cytosol. ATP:dAMP phosphotransferase (EC 2.7.4.3), encoded by NODE_2_length_407529_cov_358.911617_226807_226187.

trehalose degradation VI (periplasmic)
- D-Glucose <-> beta-D-Glucose in the cytosol. D-glucose 1-epimerase (EC 5.1.3.3), no gene assigned.
- beta D-Galactose <-> Galactose in the cytosol. aldose-1-epimerase (EC 5.1.3.3), no gene assigned.

myo-inositol degradation I
- DKHP <-> Glycerone-phosphate + 3-Oxopropanoate in the cytosol. 2-Deoxy-5-keto-D-gluconic acid 6-phosphate Dihydroxyacetone phosphate-lyase (EC 4.1.2.29), encoded by NODE_8_length_80376_cov_360.913262_5370_6296.

L-histidine degradation III
- H2O + 5-10-Methenyltetrahydrofolate <-> H+ + 10-Formyltetrahydrofolate in the cytosol. 5,10-Methenyltetrahydrofolate 5-hydrolase(decyclizing) (EC 3.5.4.9), encoded by NODE_1_length_542186_cov_348.989008_420294_419458.

tetrahydrofolate salvage from 5,10-methenyltetrahydrofolate
- H2O + 5-10-Methenyltetrahydrofolate <-> H+ + 10-Formyltetrahydrofolate in the cytosol. 5,10-Methenyltetrahydrofolate 5-hydrolase(decyclizing) (EC 3.5.4.9), encoded by NODE_1_length_542186_cov_348.989008_420294_419458.
- 10-Formyltetrahydrofolate + GAR <-> H+ + Tetrahydrofolate + N-Formyl-GAR in the cytosol. 10-Formyltetrahydrofolate:5'-phosphoribosylglycinamide formyltransferase (EC 2.1.2.2), no gene assigned.

L-glutamate degradation IX (via 4-aminobutanoate)
- H+ + L-Cysteate -> CO2 + Taurine in the cytosol. 3-Sulfo-L-alanine carboxy-lyase (taurine-forming) (EC 4.1.1.29), encoded by NODE_1_length_542186_cov_348.989008_282679_283851.

L-glutamate degradation IV
- H+ + L-Cysteate -> CO2 + Taurine in the cytosol. 3-Sulfo-L-alanine carboxy-lyase (taurine-forming) (EC 4.1.1.29), encoded by NODE_1_length_542186_cov_348.989008_282679_283851.

taurine biosynthesis I
- H+ + L-Cysteate -> CO2 + Taurine in the cytosol. 3-Sulfo-L-alanine carboxy-lyase (taurine-forming) (EC 4.1.1.29), encoded by NODE_1_length_542186_cov_348.989008_282679_283851.

chorismate biosynthesis from 3-dehydroquinate
- Phosphoenolpyruvate + 3-phosphoshikimate <-> Phosphate + 5-O--1-Carboxyvinyl-3-phosphoshikimate in the cytosol. Phosphoenolpyruvate:3-phosphoshikimate 5-O-(1-carboxyvinyl)-transferase (EC 2.5.1.19), encoded by NODE_9_length_77316_cov_345.097645_60254_59025.
- 5-O--1-Carboxyvinyl-3-phosphoshikimate -> Phosphate + Chorismate in the cytosol. 5-O-(1-Carboxyvinyl)-3-phosphoshikimate phosphate-lyase (chorismate-forming) (EC 4.2.3.5, 4.6.1.4), encoded by NODE_9_length_77316_cov_345.097645_62517_61384.

beta-(1,4)-mannan degradation
- D-mannose-6-phosphate <-> D-Mannose1-phosphate in the cytosol. D-Mannose 6-phosphate 1,6-phosphomutase (EC 5.4.2.8, 2.7.5.7), encoded by NODE_7_length_161188_cov_341.758775_77506_75953.

beta-1,4-D-mannosyl-N-acetyl-D-glucosamine degradation
- D-mannose-6-phosphate <-> D-Mannose1-phosphate in the cytosol. D-Mannose 6-phosphate 1,6-phosphomutase (EC 5.4.2.8, 2.7.5.7), encoded by NODE_7_length_161188_cov_341.758775_77506_75953.

D-glucuronate degradation I
- NADP + Xylitol <-> H+ + NADPH + L-Lyxulose in the cytosol. Xylitol:NADP+ 4-oxidoreductase (L-xylulose-forming) (EC 1.1.1.10), encoded by NODE_2_length_407529_cov_358.911617_331453_330743.

L-lysine biosynthesis IV
- 2-Oxoglutarate + L-2-Aminoadipate <-> L-Glutamate + 2-Oxoadipate in the cytosol. L-2-Aminoadipate:2-oxoglutarate aminotransferase (EC 2.6.1.39), encoded by NODE_2_length_407529_cov_358.911617_253705_252524 or NODE_3_length_264418_cov_367.729160_204916_205986.

L-lysine degradation XI (mammalian)
- 2-Oxoglutarate + L-2-Aminoadipate <-> L-Glutamate + 2-Oxoadipate in the cytosol. L-2-Aminoadipate:2-oxoglutarate aminotransferase (EC 2.6.1.39), encoded by NODE_2_length_407529_cov_358.911617_253705_252524 or NODE_3_length_264418_cov_367.729160_204916_205986.

L-lysine biosynthesis V
- 2-Oxoglutarate + L-2-Aminoadipate <-> L-Glutamate + 2-Oxoadipate in the cytosol. L-2-Aminoadipate:2-oxoglutarate aminotransferase (EC 2.6.1.39), encoded by NODE_2_length_407529_cov_358.911617_253705_252524 or NODE_3_length_264418_cov_367.729160_204916_205986.

L-lysine degradation V
- 2-Oxoglutarate + L-2-Aminoadipate <-> L-Glutamate + 2-Oxoadipate in the cytosol. L-2-Aminoadipate:2-oxoglutarate aminotransferase (EC 2.6.1.39), encoded by NODE_2_length_407529_cov_358.911617_253705_252524 or NODE_3_length_264418_cov_367.729160_204916_205986.

L-lysine degradation II (L-pipecolate pathway)
- 2-Oxoglutarate + L-2-Aminoadipate <-> L-Glutamate + 2-Oxoadipate in the cytosol. L-2-Aminoadipate:2-oxoglutarate aminotransferase (EC 2.6.1.39), encoded by NODE_2_length_407529_cov_358.911617_253705_252524 or NODE_3_length_264418_cov_367.729160_204916_205986.

retinoate biosynthesis I
- H2O + NAD + Retinal <-> 2 H+ + NADH + Tretin M in the cytosol. retinal:NAD+ oxidoreductase (EC 1.2.1.36), encoded by NODE_5_length_212698_cov_356.816241_152328_150949.
- H2O + NAD + 9-cis-Retinal <-> 2 H+ + NADH + 9-cis-Retinoic acid in the cytosol. retinal:NAD+ oxidoreductase (EC 1.2.1.36), encoded by NODE_5_length_212698_cov_356.816241_152328_150949.

D-arabinose degradation I
- ATP + L-Fuculose -> H+ + ADP + L-Fuculose1-phosphate in the cytosol. ATP:L-fuculose 1-phosphotransferase (EC 2.7.1.51), encoded by NODE_2_length_407529_cov_358.911617_322381_320999.
- L-Fuculose1-phosphate <-> Glycerone-phosphate + L-Lactaldehyde in the cytosol. L-Fuculose-1-phosphate lactaldehyde-lyase (EC 4.1.2.17), encoded by NODE_5_length_212698_cov_356.816241_153615_152962.

fucose degradation
- ATP + L-Fuculose -> H+ + ADP + L-Fuculose1-phosphate in the cytosol. ATP:L-fuculose 1-phosphotransferase (EC 2.7.1.51), encoded by NODE_2_length_407529_cov_358.911617_322381_320999.
- L-Fuculose1-phosphate <-> Glycerone-phosphate + L-Lactaldehyde in the cytosol. L-Fuculose-1-phosphate lactaldehyde-lyase (EC 4.1.2.17), encoded by NODE_5_length_212698_cov_356.816241_153615_152962.

lactate biosynthesis (archaea)
- L-Fuculose1-phosphate <-> Glycerone-phosphate + L-Lactaldehyde in the cytosol. L-Fuculose-1-phosphate lactaldehyde-lyase (EC 4.1.2.17), encoded by NODE_5_length_212698_cov_356.816241_153615_152962.

dTDP-L-rhamnose biosynthesis
- Glucose-1-phosphate + TTP <-> PPi + dTDPglucose in the cytosol. dTTP:alpha-D-glucose-1-phosphate thymidylyltransferase (EC 2.7.7.24), encoded by NODE_3_length_264418_cov_367.729160_228322_229173.
- dTDPglucose -> H2O + dTDP-4-oxo-6-deoxy-D-glucose in the cytosol. dTDPglucose 4,6-hydro-lyase (EC 4.2.1.46), encoded by NODE_3_length_264418_cov_367.729160_229235_230215.

dTDP-D-forosamine biosynthesis
- Glucose-1-phosphate + TTP <-> PPi + dTDPglucose in the cytosol. dTTP:alpha-D-glucose-1-phosphate thymidylyltransferase (EC 2.7.7.24), encoded by NODE_3_length_264418_cov_367.729160_228322_229173.
- dTDPglucose -> H2O + dTDP-4-oxo-6-deoxy-D-glucose in the cytosol. dTDPglucose 4,6-hydro-lyase (EC 4.2.1.46), encoded by NODE_3_length_264418_cov_367.729160_229235_230215.

dTDP-D-desosamine biosynthesis
- Glucose-1-phosphate + TTP <-> PPi + dTDPglucose in the cytosol. dTTP:alpha-D-glucose-1-phosphate thymidylyltransferase (EC 2.7.7.24), encoded by NODE_3_length_264418_cov_367.729160_228322_229173.
- dTDPglucose -> H2O + dTDP-4-oxo-6-deoxy-D-glucose in the cytosol. dTDPglucose 4,6-hydro-lyase (EC 4.2.1.46), encoded by NODE_3_length_264418_cov_367.729160_229235_230215.

dTDP-3-acetamido-alpha-D-fucose biosynthesis
- Glucose-1-phosphate + TTP <-> PPi + dTDPglucose in the cytosol. dTTP:alpha-D-glucose-1-phosphate thymidylyltransferase (EC 2.7.7.24), encoded by NODE_3_length_264418_cov_367.729160_228322_229173.
- dTDPglucose -> H2O + dTDP-4-oxo-6-deoxy-D-glucose in the cytosol. dTDPglucose 4,6-hydro-lyase (EC 4.2.1.46), encoded by NODE_3_length_264418_cov_367.729160_229235_230215.

dTDP-D-olivose, dTDP-D-oliose and dTDP-D-mycarose biosynthesis
- Glucose-1-phosphate + TTP <-> PPi + dTDPglucose in the cytosol. dTTP:alpha-D-glucose-1-phosphate thymidylyltransferase (EC 2.7.7.24), encoded by NODE_3_length_264418_cov_367.729160_228322_229173.
- dTDPglucose -> H2O + dTDP-4-oxo-6-deoxy-D-glucose in the cytosol. dTDPglucose 4,6-hydro-lyase (EC 4.2.1.46), encoded by NODE_3_length_264418_cov_367.729160_229235_230215.

dTDP-L-olivose biosynthesis
- Glucose-1-phosphate + TTP <-> PPi + dTDPglucose in the cytosol. dTTP:alpha-D-glucose-1-phosphate thymidylyltransferase (EC 2.7.7.24), encoded by NODE_3_length_264418_cov_367.729160_228322_229173.
- dTDPglucose -> H2O + dTDP-4-oxo-6-deoxy-D-glucose in the cytosol. dTDPglucose 4,6-hydro-lyase (EC 4.2.1.46), encoded by NODE_3_length_264418_cov_367.729160_229235_230215.

dTDP-L-mycarose biosynthesis
- Glucose-1-phosphate + TTP <-> PPi + dTDPglucose in the cytosol. dTTP:alpha-D-glucose-1-phosphate thymidylyltransferase (EC 2.7.7.24), encoded by NODE_3_length_264418_cov_367.729160_228322_229173.
- dTDPglucose -> H2O + dTDP-4-oxo-6-deoxy-D-glucose in the cytosol. dTDPglucose 4,6-hydro-lyase (EC 4.2.1.46), encoded by NODE_3_length_264418_cov_367.729160_229235_230215.

dTDP-L-megosamine biosynthesis
- Glucose-1-phosphate + TTP <-> PPi + dTDPglucose in the cytosol. dTTP:alpha-D-glucose-1-phosphate thymidylyltransferase (EC 2.7.7.24), encoded by NODE_3_length_264418_cov_367.729160_228322_229173.
- dTDPglucose -> H2O + dTDP-4-oxo-6-deoxy-D-glucose in the cytosol. dTDPglucose 4,6-hydro-lyase (EC 4.2.1.46), encoded by NODE_3_length_264418_cov_367.729160_229235_230215.

dTDP-4-O-demethyl-beta-L-noviose biosynthesis
- Glucose-1-phosphate + TTP <-> PPi + dTDPglucose in the cytosol. dTTP:alpha-D-glucose-1-phosphate thymidylyltransferase (EC 2.7.7.24), encoded by NODE_3_length_264418_cov_367.729160_228322_229173.
- dTDPglucose -> H2O + dTDP-4-oxo-6-deoxy-D-glucose in the cytosol. dTDPglucose 4,6-hydro-lyase (EC 4.2.1.46), encoded by NODE_3_length_264418_cov_367.729160_229235_230215.

dTDP-D-beta-fucofuranose biosynthesis
- Glucose-1-phosphate + TTP <-> PPi + dTDPglucose in the cytosol. dTTP:alpha-D-glucose-1-phosphate thymidylyltransferase (EC 2.7.7.24), encoded by NODE_3_length_264418_cov_367.729160_228322_229173.
- dTDPglucose -> H2O + dTDP-4-oxo-6-deoxy-D-glucose in the cytosol. dTDPglucose 4,6-hydro-lyase (EC 4.2.1.46), encoded by NODE_3_length_264418_cov_367.729160_229235_230215.

dTDP-N-acetylthomosamine biosynthesis
- Glucose-1-phosphate + TTP <-> PPi + dTDPglucose in the cytosol. dTTP:alpha-D-glucose-1-phosphate thymidylyltransferase (EC 2.7.7.24), encoded by NODE_3_length_264418_cov_367.729160_228322_229173.
- dTDPglucose -> H2O + dTDP-4-oxo-6-deoxy-D-glucose in the cytosol. dTDPglucose 4,6-hydro-lyase (EC 4.2.1.46), encoded by NODE_3_length_264418_cov_367.729160_229235_230215.

dTDP-N-acetylviosamine biosynthesis
- Glucose-1-phosphate + TTP <-> PPi + dTDPglucose in the cytosol. dTTP:alpha-D-glucose-1-phosphate thymidylyltransferase (EC 2.7.7.24), encoded by NODE_3_length_264418_cov_367.729160_228322_229173.
- dTDPglucose -> H2O + dTDP-4-oxo-6-deoxy-D-glucose in the cytosol. dTDPglucose 4,6-hydro-lyase (EC 4.2.1.46), encoded by NODE_3_length_264418_cov_367.729160_229235_230215.

dTDP-3-acetamido-3,6-dideoxy-alpha-D-glucose biosynthesis
- Glucose-1-phosphate + TTP <-> PPi + dTDPglucose in the cytosol. dTTP:alpha-D-glucose-1-phosphate thymidylyltransferase (EC 2.7.7.24), encoded by NODE_3_length_264418_cov_367.729160_228322_229173.
- dTDPglucose -> H2O + dTDP-4-oxo-6-deoxy-D-glucose in the cytosol. dTDPglucose 4,6-hydro-lyase (EC 4.2.1.46), encoded by NODE_3_length_264418_cov_367.729160_229235_230215.

dTDP-6-deoxy-alpha-D-allose biosynthesis
- Glucose-1-phosphate + TTP <-> PPi + dTDPglucose in the cytosol. dTTP:alpha-D-glucose-1-phosphate thymidylyltransferase (EC 2.7.7.24), encoded by NODE_3_length_264418_cov_367.729160_228322_229173.
- dTDPglucose -> H2O + dTDP-4-oxo-6-deoxy-D-glucose in the cytosol. dTDPglucose 4,6-hydro-lyase (EC 4.2.1.46), encoded by NODE_3_length_264418_cov_367.729160_229235_230215.

dTDP-alpha-D-mycaminose biosynthesis
- Glucose-1-phosphate + TTP <-> PPi + dTDPglucose in the cytosol. dTTP:alpha-D-glucose-1-phosphate thymidylyltransferase (EC 2.7.7.24), encoded by NODE_3_length_264418_cov_367.729160_228322_229173.
- dTDPglucose -> H2O + dTDP-4-oxo-6-deoxy-D-glucose in the cytosol. dTDPglucose 4,6-hydro-lyase (EC 4.2.1.46), encoded by NODE_3_length_264418_cov_367.729160_229235_230215.

dTDP-beta-L-4-epi-vancosamine biosynthesis
- Glucose-1-phosphate + TTP <-> PPi + dTDPglucose in the cytosol. dTTP:alpha-D-glucose-1-phosphate thymidylyltransferase (EC 2.7.7.24), encoded by NODE_3_length_264418_cov_367.729160_228322_229173.
- dTDPglucose -> H2O + dTDP-4-oxo-6-deoxy-D-glucose in the cytosol. dTDPglucose 4,6-hydro-lyase (EC 4.2.1.46), encoded by NODE_3_length_264418_cov_367.729160_229235_230215.

dTDP-beta-L-digitoxose biosynthesis
- Glucose-1-phosphate + TTP <-> PPi + dTDPglucose in the cytosol. dTTP:alpha-D-glucose-1-phosphate thymidylyltransferase (EC 2.7.7.24), encoded by NODE_3_length_264418_cov_367.729160_228322_229173.
- dTDPglucose -> H2O + dTDP-4-oxo-6-deoxy-D-glucose in the cytosol. dTDPglucose 4,6-hydro-lyase (EC 4.2.1.46), encoded by NODE_3_length_264418_cov_367.729160_229235_230215.